AGORA2 Acinetobacter baumannii ABNIH25: Terpenoid backbone biosynthesis
Organism: Acinetobacter baumannii ABNIH25
14 reactions and 8 genes.

1. 1-deoxy-D-xylulose 5-phosphate synthase (DXPS), EC 4.1.3.37
   Glyceraldehyde 3-phosphate + proton + Pyruvate -> Carbon dioxide + 1-deoxy-D-xylulose 5-phosphate  (cytosol)
   Genes: 1224165.3.1007.peg

2. 1-deoxy-D-xylulose reductoisomerase, reversible (DXPRIr), EC 1.1.1.267
   1-deoxy-D-xylulose 5-phosphate + proton + Nicotinamide adenine dinucleotide phosphate - reduced <-> 2-C-methyl-D-erythritol 4-phosphate + Nicotinamide adenine dinucleotide phosphate  (cytosol)
   Genes: ABNIH25_RS21855

3. 2-C-methyl-D-erythritol 4-phosphate cytidylyltransferase (MEPCT), EC 2.7.7.60
   2-C-methyl-D-erythritol 4-phosphate + CTP + proton -> 4-(cytidine 5-diphospho)-2-C-methyl-D-erythritol + Diphosphate  (cytosol)
   Genes: ABNIH25_RS21420

4. 4-(cytidine 5-diphospho)-2-C-methyl-D-erythritol kinase (CDPMEK), EC 2.7.1.148
   4-(cytidine 5-diphospho)-2-C-methyl-D-erythritol + ATP -> 2-phospho-4-(cytidine 5-diphospho)-2-C-methyl-D-erythritol + ADP + proton  (cytosol)
   Genes: ABNIH25_RS27110

5. 2-C-methyl-D-erythritol 2,4-cyclodiphosphate synthase (MECDPS), EC 4.6.1.12
   2-phospho-4-(cytidine 5-diphospho)-2-C-methyl-D-erythritol -> 2-C-methyl-D-erythritol 2,4-cyclodiphosphate + CMP  (cytosol)
   Genes: ABNIH25_RS21910

6. 2C-methyl-D-erythritol 2,4 cyclodiphosphate dehydratase (MECDPDH2), EC 1.17.7.1
   2-C-methyl-D-erythritol 2,4-cyclodiphosphate + Nicotinamide adenine dinucleotide - reduced -> 1-hydroxy-2-methyl-2-(E)-butenyl 4-diphosphate + Water + Nicotinamide adenine dinucleotide  (cytosol)
   Genes: ABNIH25_RS31175

7. 1-hydroxy-2-methyl-2-(E)-butenyl 4-diphosphate reductase (dmpp) (DMPPS), EC 1.17.1.2
   1-hydroxy-2-methyl-2-(E)-butenyl 4-diphosphate + proton + Nicotinamide adenine dinucleotide - reduced -> Dimethylallyl diphosphate + Water + Nicotinamide adenine dinucleotide  (cytosol)
   Genes: ABNIH25_RS25125

8. 4-hydroxy-3-methylbut-2-enyl diphosphate reductase (NADP), reversible (DMPPS2r), EC 1.17.1.2
   1-hydroxy-2-methyl-2-(E)-butenyl 4-diphosphate + proton + Nicotinamide adenine dinucleotide phosphate - reduced <-> Dimethylallyl diphosphate + Water + Nicotinamide adenine dinucleotide phosphate  (cytosol)
   Genes: ABNIH25_RS25125

9. 1-hydroxy-2-methyl-2-(E)-butenyl 4-diphosphate reductase (ipdp) (IPDPS), EC 1.17.1.2
   1-hydroxy-2-methyl-2-(E)-butenyl 4-diphosphate + proton + Nicotinamide adenine dinucleotide - reduced -> Water + Isopentenyl diphosphate + Nicotinamide adenine dinucleotide  (cytosol)
   Genes: ABNIH25_RS25125

10. all-trans-Heptaprenyltransferase (HETT), EC 2.5.1.90
   all-trans-Heptaprenyl diphosphate + Isopentenyl diphosphate -> all-trans-Octaprenyl diphosphate + Diphosphate  (cytosol)

11. trans-hexaprenyltranstransferase (HEXTT), EC 2.5.1.30
   all-trans-Hexaprenyl diphosphate + Isopentenyl diphosphate -> all-trans-Heptaprenyl diphosphate + Diphosphate  (cytosol)

12. Hexaprenyl-pyrophosphate-synthase (IPFPHS), EC 2.5.1.83
   Farnesyl diphosphate + 3 Isopentenyl diphosphate -> all-trans-Hexaprenyl diphosphate + 3 Diphosphate  (cytosol)

13. isopentenyl-diphosphateNAD(P)+ oxidoreductase (IPDPS2), EC 1.17.1.2
   1-hydroxy-2-methyl-2-(E)-butenyl 4-diphosphate + proton + Nicotinamide adenine dinucleotide phosphate - reduced -> Water + Isopentenyl diphosphate + Nicotinamide adenine dinucleotide phosphate  (cytosol)
   Genes: ABNIH25_RS25125

14. solanesyl-diphosphate:4-hydroxybenzoate nonaprenyltransferase (SDPNPT)
   4-hydroxybenzoate + all-trans-Nonaprenyl diphosphate; solanesyl diphosphate <-> Nonaprenyl-4-hydroxybenzoate + Diphosphate  (cytosol)
   Genes: ABNIH25_RS23825

Genes: ABNIH25_RS27110, ABNIH25_RS25125, ABNIH25_RS21855, 1224165.3.1007.peg, ABNIH25_RS31175, ABNIH25_RS21910, ABNIH25_RS21420, ABNIH25_RS23825